# De Novo Triacylglycerol Biosynthesis TG(20:0/18:2(9Z,12Z)/14:1(9Z)) (PW154503)

Organism: Bos taurus
Category: Metabolic
Propagated by homology from PW020081

## Summary
A triglyceride (TG, triacylglycerol, TAG, or triacylglyceride) is an ester derived from glycerol and three fatty acids. Triglycerides are the main constituents of body fat in humans and other animals, as well as vegetable fat. They are also present in the blood to enable the bidirectional transference of adipose fat and blood glucose from the liver, and are a major component of human skin oils. (Wikipedia) De novo biosynthesis of triglycerides is also known as the phosphatidic acid pathway, and it is mainly associated with the liver and adipose tissue. All membrane-localized enzymes are coloured dark green in the image. First, dihydroxyacetone phosphate (or glycerone phosphate) from glycolysis is used by the cytosolic enzyme glycerol-3-phosphate dehydrogenase [NAD(+)] to synthesize sn-glycerol 3-phosphate. Second, the mitochondrial outer membrane enzyme glycerol-3-phosphate acyltransferase esterifies an acyl-group to the sn-1 position of sn-glycerol 3-phosphate to form 1-acyl-sn-glycerol 3-phosphate (lysophosphatidic acid or LPA). The next three steps are localized to the endoplasmic reticulum membrane. The enzyme 1-acyl-sn-glycerol-3-phosphate acyltransferase converts LPA into phosphatidic acid (1,2-diacyl-sn-glycerol 3-phosphate) by esterifying an acyl-group to the sn-2 position of the glycerol backbone. Next, magnesium-dependent phosphatidate phosphatase catalyzes the conversion of phosphatidic acid into diacylglycerol. Last, the enzyme diacylglycerol O-acyltransferase synthesizes triacylglycerol from diacylglycerol and a fatty acyl-CoA.

## Reactions among these elements
1. Dihydroxyacetone phosphate + NADH => Glycerol 3-phosphate + NAD; enzyme: Glycerol-3-phosphate dehydrogenase [NAD(+)], cytoplasmic (GPD1)
2. Eicosanoyl-CoA + Glycerol 3-phosphate => Coenzyme A + LysoPA(20:0/0:0); enzyme: Glycerol-3-phosphate acyltransferase (GNPAT)
3. LysoPA(20:0/0:0) + Linoleoyl-CoA => Coenzyme A + PA(20:0/18:2(9Z,12Z)); enzyme: 1-Acyl-sn-glycerol-3-phosphate acyltransferase
4. PA(20:0/18:2(9Z,12Z)) + Water => DG(20:0/18:2(9Z,12Z)/0:0) + Phosphate; enzyme: Phosphatidate phosphatase
5. DG(20:0/18:2(9Z,12Z)/0:0) + Myristoleoyl-CoA => TG(20:0/18:2(9Z,12Z)/14:1(9Z)) + Coenzyme A; enzyme: Diacylglycerol O-acyltransferase

## Proteins
Glycerol-3-phosphate dehydrogenase [NAD(+)], cytoplasmic (GPD1, Q5EA88)

## Metabolites
Coenzyme A; DG(20:0/18:2(9Z,12Z)/0:0); Dihydroxyacetone phosphate; Eicosanoyl-CoA; Glycerol 3-phosphate; Hydrogen Ion; Linoleoyl-CoA; LysoPA(20:0/0:0); Myristoleoyl-CoA; NAD; NADH; PA(20:0/18:2(9Z,12Z)); Phosphate; TG(20:0/18:2(9Z,12Z)/14:1(9Z)); Water